KBase model GCF_000025205.1: Pentose phosphate pathway
Organism: Gardnerella vaginalis 409-05
11 reactions and 12 genes.
The model file names no subsystems; reactions are grouped by the subsystem or pathway that their identifiers have in BiGG, VMH, KEGG or MetaCyc, so a group may be only a fragment of its pathway.

reaction | equation | compartment | EC | gene rule | PMID
ATP:D-ribose 5-phosphotransferase | ATP + D-Ribose <-> ADP + H+ + ribose-5-phosphate | cytosol | 2.7.1.15 | HMPREF0424_RS01450 and HMPREF0424_RS06495 | -
D-ribose-5-phosphate aldose-ketose-isomerase | ribose-5-phosphate <-> D-Ribulose5-phosphate | cytosol | 5.3.1.6 | HMPREF0424_RS01480 | -
D-Ribulose-5-phosphate 3-epimerase | D-Ribulose5-phosphate <-> D-Xylulose5-phosphate | cytosol | 5.1.3.1 | HMPREF0424_RS03880 | -
D-Xylulose 5-phosphate D-glyceraldehyde-3-phosphate-lyase (adding phosphate; acetyl-phosphate-forming) | Phosphate + D-Xylulose5-phosphate -> H2O + Glyceraldehyde3-phosphate + Acetylphosphate | cytosol | 4.1.2.22, 4.1.2.9 | HMPREF0424_RS03020 | -
sedoheptulose-7-phosphate:D-glyceraldehyde-3-phosphate glyceronetransferase | Glyceraldehyde3-phosphate + Sedoheptulose7-phosphate <-> D-fructose-6-phosphate + D-Erythrose4-phosphate | cytosol | 2.2.1.2 | HMPREF0424_RS04380 | -
Sedoheptulose-7-phosphate:D-glyceraldehyde-3-phosphate glycolaldehyde transferase | Glyceraldehyde3-phosphate + Sedoheptulose7-phosphate <-> ribose-5-phosphate + D-Xylulose5-phosphate | cytosol | 2.2.1.1 | HMPREF0424_RS04375 | -
ATP:D-ribose-5-phosphate diphosphotransferase | ATP + ribose-5-phosphate <-> AMP + H+ + PRPP | cytosol | 2.7.6.1 | HMPREF0424_RS05725 and HMPREF0424_RS04950 | -
Deoxyribokinase | ADP + H+ + deoxyribose-5-phosphate <-> ATP + Thyminose | cytosol | 2.7.1.15 | HMPREF0424_RS01450 and HMPREF0424_RS06495 | -
beta-D-Glucose-6-phosphate:NADP+ 1-oxoreductase | NADP + beta-D-Glucose 6-phosphate <-> NADPH + H+ + 6-phospho-D-glucono-1-5-lactone | cytosol | 1.1.1.49 | HMPREF0424_RS00915 | -
6-Phospho-D-glucono-1,5-lactone lactonohydrolase | H2O + 6-phospho-D-glucono-1-5-lactone -> H+ + 6-Phospho-D-gluconate | cytosol | 3.1.1.31 | HMPREF0424_RS00905 | -
6-Phospho-D-gluconate:NADP+ 2-oxidoreductase (decarboxylating) | NADP + 6-Phospho-D-gluconate -> NADPH + CO2 + D-Ribulose5-phosphate | cytosol | 1.1.1.351, 1.1.1.44 | HMPREF0424_RS00895 | -

Genes: HMPREF0424_RS01480, HMPREF0424_RS01450, HMPREF0424_RS06495, HMPREF0424_RS03880, HMPREF0424_RS00905, HMPREF0424_RS04380, HMPREF0424_RS05725, HMPREF0424_RS04950, HMPREF0424_RS00895, HMPREF0424_RS03020, HMPREF0424_RS04375, HMPREF0424_RS00915